One subsystem of 34062.0 (lanl/friendlyNets), a genome-scale metabolic model of Faucicola osloensis: 5 reactions and 6 genes.
The model file names no subsystems; reactions are grouped by the subsystem or pathway that their identifiers have in BiGG, VMH, KEGG or MetaCyc, so a group may be only a fragment of its pathway.

- Glucose-1-phosphate + TTP -> PPi + dTDPglucose in the cytosol. dTTP:alpha-D-glucose-1-phosphate thymidylyltransferase (EC 2.7.7.24), encoded by rfbA or murU.
- dTDPglucose -> H2O + dTDP-4-oxo-6-deoxy-D-glucose in the cytosol. dTDPglucose 4,6-hydro-lyase (EC 4.2.1.46), encoded by rfbB.
- dTDP-4-oxo-6-deoxy-D-glucose <-> dTDP-4-oxo-L-rhamnose in the cytosol. dTDP-4-dehydro-6-deoxy-D-glucose 3,5-epimerase (EC 5.1.3.13), encoded by rfbC.
- dTDP-rhamnose + NADP <-> NADPH + H+ + dTDP-4-oxo-L-rhamnose in the cytosol. dTDP-6-deoxy-L-mannose:NADP+ 4-oxidoreductase (EC 1.1.1.133), encoded by rfbD.
- Inositol 3-phosphate + H2O -> Phosphate + L-Inositol in the cytosol. 1D-myo-Inositol 3-phosphate phosphohydrolase (EC 3.1.3.25), encoded by AXE82_RS04150.

Genes: rfbC, rfbB, rfbA, murU, AXE82_RS04150, rfbD

Subsystem: Streptomycin biosynthesis